One subsystem of EhellemATCC50504 (maureencarey/paradigm), a genome-scale metabolic model of an organism or community that the file does not name: 7 reactions and 2 genes.
The model file names no subsystems; reactions are grouped by the subsystem or pathway that their identifiers have in BiGG, VMH, KEGG or MetaCyc, so a group may be only a fragment of its pathway.

reaction | equation | compartment | EC | gene rule | PMID
Fatty acid  CoA ligase  octadecanoate | ATP + CoA + Octadecanoate (n-C18:0) -> AMP + Diphosphate + Stearoyl-CoA (n-C18:0CoA) | cytosol | 6.2.1.3 | EHEL_100900-t26_1-p1 | -
Linoleic acid:CoA ligase (AMP-forming) | ATP + CoA + Linoleic acid (all cis C18:2) n-6 -> AMP + Linoleic coenzyme A + Diphosphate | cytosol | 6.2.1.3 | EHEL_100900-t26_1-p1 or EHEL_100920-t26_1-p1 | -
Fatty acid  CoA ligase  hexadecenoate | ATP + CoA + Hexadecenoate (n-C16:1) -> AMP + Hexadecenoyl-CoA (n-C16:1CoA) + Diphosphate | cytosol | - | EHEL_100900-t26_1-p1 | -
Gamma-Linolenic acid:CoA ligase (AMP-forming) | ATP + CoA + Gamma-linolenic acid -> AMP + Gamma-linolenoyl-CoA + Diphosphate | cytosol | - | EHEL_100900-t26_1-p1 or EHEL_100920-t26_1-p1 | -
Fatty acid  CoA ligase  hexadecanoate | ATP + CoA + Hexadecanoate (n-C16:0) -> AMP + Palmitoyl-CoA (n-C16:0CoA) + Diphosphate | cytosol | 6.2.1.3 | EHEL_100900-t26_1-p1 or EHEL_100920-t26_1-p1 | -
Fatty acid  CoA ligase  octadecenoate | ATP + CoA + Octadecenoate (n-C18:1) -> AMP + Octadecenoyl-CoA (n-C18:1CoA) + Diphosphate | cytosol | - | EHEL_100900-t26_1-p1 | -
Alpha-Linolenic acid:CoA ligase (AMP-forming) | ATP + CoA + Alpha-Linolenic acid, C18:3, n-3 -> AMP + Alpha-Linolenoyl-CoA + Diphosphate | cytosol | 6.2.1.3 | EHEL_100900-t26_1-p1 or EHEL_100920-t26_1-p1 | -

Subsystem: Fatty acid activation